pentose phosphate pathway (oxidative branch) I in an organism or community that the file does not name
Subsystem of filtered-Reactions.tbl (DriesClose/Validation-PaRMMoSaHN), a genome-scale metabolic model of an organism or community that the file does not name. It holds 5 reactions and 2 genes.

- NADP + D-glucose-6-phosphate <=> H+ + NADPH + 6-phospho-D-glucono-1-5-lactone in the cytosol. D-glucose-6-phosphate:NADP+ 1-oxidoreductase (EC 1.1.1.49), encoded by OCPOBL_14445.
- NADP + beta-D-Glucose 6-phosphate <=> H+ + NADPH + 6-phospho-D-glucono-1-5-lactone in the cytosol. beta-D-Glucose-6-phosphate:NADP+ 1-oxoreductase (EC 1.1.1.49), encoded by OCPOBL_14445.
- NADP + 6-O-phosphonato-alpha-D-glucopyranose <=> H+ + NADPH + 6-phospho-D-glucono-1-5-lactone in the cytosol. D-glucose-6-phosphate:NADP+ 1-oxidoreductase (EC 1.1.1.49), encoded by OCPOBL_14445.
- NADP + 6-Phospho-D-gluconate => CO2 + NADPH + D-Ribulose5-phosphate in the cytosol. 6-Phospho-D-gluconate:NADP+ 2-oxidoreductase (decarboxylating) (EC 1.1.1.44), encoded by OCPOBL_14450.
- NAD + 6-Phospho-D-gluconate => CO2 + NADH + D-Ribulose5-phosphate in the cytosol. rxn11040 (EC 1.1.1.44), encoded by OCPOBL_14450.

Genes: OCPOBL_14445, OCPOBL_14450